Purine catabolism in Enterobacter aerogenes EA1509E
Subsystem of AGORA2 Enterobacter aerogenes EA1509E, a genome-scale metabolic model of Enterobacter aerogenes EA1509E, version 2.01. It holds 15 reactions and 24 genes.

- 5-amino-1-(5-phospho-D-ribosyl)imidazole-4-carboxylate + proton → 5-amino-1-(5-phospho-D-ribosyl)imidazole + Carbon dioxide in the cytosol. 5aizc decarboxylase (EC 4.1.1.21), encoded by (EAEROS_RS13320 and EAEROS_RS13315) or EAEROS_RS13320 or EAEROS_RS13315.
- 5-Hydroxyisourate + Water ⇌ 5-Hydroxy-2-oxo-4-ureido-2,5-dihydro-1H-imidazole-5-carboxylate + proton in the cytosol. 5-Hydroxyisourate amidohydrolase, encoded by EAEROS_RS09930 or EAEROS_RS03440 or WP_004175375.1 or WP_015367206.1 or I6L72_RS01790 [WP_015368572.1].
- Adenosine + Water + proton → Inosine + Ammonium in the cytosol. Adenosine Deaminase (EC 3.5.4.4), encoded by add [WP_015366845.1] or EAEROS_RS08150.
- Inosine + hydrogenphosphate ⇌ Hypoxanthine + alpha-D-Ribose 1-phosphate in the cytosol. Purine-Nucleoside Phosphorylase (Inosine) (EC 2.4.2.1, 2.4.2.15), encoded by (EAEROS_RS15795 or EAEROS_RS08810) or deoD [WP_002887789.1].
- Deoxyinosine + hydrogenphosphate ⇌ 2-Deoxy-D-ribose 1-phosphate + Hypoxanthine in the cytosol. Purine-Nucleoside Phosphorylase (Deoxyinosine) (EC 2.4.2.1, 2.4.2.4), encoded by (EAEROS_RS08810 or EAEROS_RS15795) or deoD [WP_002887789.1].
- 2-deoxyadenosine + hydrogenphosphate ⇌ 2-Deoxy-D-ribose 1-phosphate + Adenine in the cytosol. Purine-Nucleoside Phosphorylase (Deoxyadenosine) (EC 2.4.2.1), encoded by (EAEROS_RS15795 or EAEROS_RS08810) or deoD [WP_002887789.1].
- Deoxyguanosine + hydrogenphosphate ⇌ 2-Deoxy-D-ribose 1-phosphate + Guanine in the cytosol. Purine-Nucleoside Phosphorylase (Deoxyguanosine) (EC 2.4.2.1, 2.4.2.4), encoded by (EAEROS_RS15795 or EAEROS_RS08810) or deoD [WP_002887789.1].
- Guanine + Water + proton → Ammonium + Xanthine in the cytosol. Guanine Deaminase (EC 3.5.4.3), encoded by (EAEROS_RS06975 or guaD [WP_015366598.1]) or (EAEROS_RS08150 or add [WP_015366845.1]).
- Diphosphate + Xanthosine 5-phosphate ⇌ 5-Phospho-alpha-D-ribose 1-diphosphate + Xanthine in the cytosol. Xanthine phosphoribosyltransferase, reversible (EC 2.4.2.22, 2.4.2.8), encoded by EAEROS_RS14955 or EAEROS_RS14105 or gpt [WP_002889733.1].
- Water + Nicotinamide adenine dinucleotide + Xanthine → proton + Nicotinamide adenine dinucleotide - reduced + Urate in the cytosol. Xanthine:NAD+ Oxidoreductase (EC 1.17.1.4), encoded by EAEROS_RS08525 and EAEROS_RS08530 and unknown gene.
- Guanosine + hydrogenphosphate ⇌ Guanine + alpha-D-Ribose 1-phosphate in the cytosol. Purine-Nucleoside Phosphorylase (Guanosine) (EC 2.4.2.1, 2.4.2.15), encoded by (EAEROS_RS08810 or EAEROS_RS15795) or deoD [WP_002887789.1].
- Nebularine + hydrogenphosphate ⇌ Purine + alpha-D-Ribose 1-phosphate in the cytosol. Purine nucleoside:orthophosphate ribosyltransferase, encoded by deoD [WP_002887789.1].
- Adenosine + Water → Adenine + D-ribose in the cytosol. adenosine hydrolase (EC 3.2.2.8), encoded by EAEROS_RS15525 or (EAEROS_RS03010 or WP_015365838.1).
- allantoate + Water ⇌ (-)-Ureidoglycolate + Urea in the cytosol. Allantoate amidinohydrolase (EC 3.5.3.4), encoded by WP_015367625.1.
- Water + IMP → Inosine + hydrogenphosphate in the cytosol. 5-Nucleotidase (IMP) (EC 3.1.3.5, 3.1.3.99), encoded by EAEROS_RS13400.

Genes: EAEROS_RS13320, EAEROS_RS13315, EAEROS_RS09930, EAEROS_RS03440, WP_004175375.1, WP_015367206.1, I6L72_RS01790, add, EAEROS_RS08150, EAEROS_RS15525, EAEROS_RS03010, WP_015365838.1, WP_015367625.1, EAEROS_RS06975, guaD, EAEROS_RS13400, deoD, EAEROS_RS15795, EAEROS_RS08810, EAEROS_RS14955, EAEROS_RS14105, gpt, EAEROS_RS08525, EAEROS_RS08530